Lactobacillus salivarius strain KLF004 (Tjmoutinho/Lactobacillus): Glutathione metabolism
Organism: Ligilactobacillus salivarius
4 reactions and 4 genes.
The model file names no subsystems; reactions are grouped by the subsystem or pathway that their identifiers have in BiGG, VMH, KEGG or MetaCyc, so a group may be only a fragment of its pathway.

- H2O + Cys-Gly <-> Glycine + L-Cysteine in the cytosol. L-cysteinylglycine dipeptidase (EC 3.4.11.1, 3.4.11.2, 3.4.11.23), encoded by 1624__SBML_DOTZSBML_DOT__peg_._1656 or 1624__SBML_DOTZSBML_DOT__peg_._412.
- ATP + L-Glutamate + L-Cysteine -> ADP + Phosphate + H+ + gamma-Glutamylcysteine in the cytosol. L-Glutamate:L-cysteine gamma-ligase (ADP-forming) (EC 6.3.2.2), encoded by 1624__SBML_DOTZSBML_DOT__peg_._780.
- L-Glutamate + Cys-Gly -> H2O + GSH in the cytosol. glutathione gamma-glutamylaminopeptidase (EC 2.3.2.2, 3.4.19.13), no gene assigned.
- 2 GSH + H2S2O3 <-> H+ + Sulfite + Oxidized glutathione + H2S in the cytosol. Thiosulfate:thiol sulfurtransferase (EC 2.8.1.3), encoded by 1624__SBML_DOTZSBML_DOT__peg_._740.